One subsystem of R_gnavus (DriesClose/Validation-PaRMMoSaHN), a genome-scale metabolic model of an organism or community that the file does not name: 25 reactions and 1 gene.

- H2O + NADP + 2,5-Dioxopentanoate <-> 2 H+ + 2-Oxoglutarate + NADPH in the cytosol. 2,5-dioxopentanoate:NADP+ 5-oxidoreductase (EC 1.2.1.3, 1.1.1.70), encoded by BPNJPA_14555. KEGG R00264; MetaNetX MNXR106443.
- H2O + NAD + Acetaldehyde -> 2 H+ + NADH + Acetate in the cytosol. Acetaldehyde:NAD+ oxidoreductase (EC 1.2.1.3, 1.1.1.70), encoded by BPNJPA_14555. KEGG R00710; MetaNetX MNXR95749.
- 2 H+ + NADH + beta-Alanine <-> H2O + NAD + 3-Aminopropanal in the cytosol. 3-aminopropanal:NAD+ oxidoreductase (EC 1.2.1.3, 1.1.1.70), encoded by BPNJPA_14555. KEGG R00904; MetaNetX MNXR95748.
- H2O + NAD + D-Glyceraldehyde -> 2 H+ + NADH + Glycerate in the cytosol. D-Glyceraldehyde:NAD+ oxidoreductase (EC 1.2.1.3, 1.1.1.70), encoded by BPNJPA_14555. KEGG R01752; MetaNetX MNXR100310.
- H2O + NADP + 4-Aminobutanal -> 2 H+ + NADPH + GABA in the cytosol. 4-Aminobutyraldehyde:NAD+ oxidoreductase (EC 1.2.1.3, 1.1.1.70), encoded by BPNJPA_14555. KEGG R01986; MetaNetX MNXR94991.
- H2O + NAD + 4-Aminobutanal -> 2 H+ + NADH + GABA in the cytosol. 4-aminobutanal:NAD+ 1-oxidoreductase (EC 1.2.1.3, 1.1.1.70), encoded by BPNJPA_14555. KEGG R02549; MetaNetX MNXR95191.
- H2O + NAD + Indoleacetaldehyde <-> 2 H+ + NADH + Indoleacetate in the cytosol. Indole-3-acetaldehyde:NAD+ oxidoreductase (EC 1.2.1.3, 1.1.1.70), encoded by BPNJPA_14555. KEGG R02678; MetaNetX MNXR95744.
- H2O + NAD + 2-Propyn-1-al <-> 2 H+ + NADH + Propynoate in the cytosol. 2-Propyn-1-al:NAD+ oxidoreductase (EC 1.2.1.3, 1.1.1.70), encoded by BPNJPA_14555. KEGG R02940; MetaNetX MNXR107839.
- 2 H2O + NAD + Glucurone -> 3 H+ + NADH + D-Glucarate in the cytosol. D-Glucuronolactone:NAD+ oxidoreductase (EC 1.2.1.3, 1.1.1.70), encoded by BPNJPA_14555. KEGG R02957; MetaNetX MNXR95753.
- H2O + NAD + 4-Trimethylammoniobutanal <-> 2 H+ + NADH + gamma-butyrobetaine in the cytosol. 4-Trimethylammoniobutanal:NAD+ 1-oxidoreductase (EC 1.2.1.3, 1.1.1.70), encoded by BPNJPA_14555. KEGG R03283; MetaNetX MNXR108074.
- H2O + NAD + Protocatechuatealdehyde <-> 2 H+ + NADH + Homoprotocatechuate in the cytosol. 3,4-Dihydroxyphenylacetaldehyde:NAD+ oxidoreductase (EC 1.2.1.3, 1.1.1.70), encoded by BPNJPA_14555. KEGG R03300; MetaNetX MNXR94831.
- H2O + NAD + 3-Oxo-2-methylpropanoate <-> 2 H+ + NADH + Methylmalonate in the cytosol. (S)-Methylmalonate semialdehyde:NAD+ oxidoreductase (EC 1.2.1.3, 1.1.1.70), encoded by BPNJPA_14555.
- H2O + NAD + Imidazole acetaldehyde <-> 2 H+ + NADH + 4-Imidazoleacetate in the cytosol. Imidazole acetaldehyde:NAD+ oxidoreductase (EC 1.2.1.3, 1.1.1.70), encoded by BPNJPA_14555. KEGG R04065; MetaNetX MNXR95745.
- H2O + NAD + 3alpha,7alpha-Dihydroxy-5beta-cholestan-26-al <-> 2 H+ + NADH + 3alpha,7alpha-Dihydroxy-5beta-cholestanate in the cytosol. 3alpha,7alpha-Dihydroxy-5beta-cholestan-26-al:NAD+ oxidoreductase (EC 1.2.1.3, 1.1.1.70), encoded by BPNJPA_14555. KEGG R04506; MetaNetX MNXR108934.
- H2O + NAD + 3,4-Dihydroxymandelaldehyde <-> 2 H+ + NADH + Dihydroxymandelic acid in the cytosol. 3,4-Dihydroxymandelaldehyde:NAD+ oxidoreductase (EC 1.2.1.3, 1.1.1.70), encoded by BPNJPA_14555. KEGG R04882; MetaNetX MNXR109188.
- H2O + NAD + 3-Methoxy-4-hydroxyphenylglycolaldehyde <-> 2 H+ + NADH + Vanillylmandelic acid in the cytosol. 3-Methoxy-4-hydroxyphenylglycolaldehyde:NAD+ oxidoreductase (EC 1.2.1.3, 1.1.1.70), encoded by BPNJPA_14555. KEGG R04891; MetaNetX MNXR109196.
- H2O + NAD + 5-Hydroxyindoleacetaldehyde <-> 2 H+ + NADH + 5-Hydroxyindoleacetate in the cytosol. 5-Hydroxyindoleacetaldehyde:NAD+ oxidoreductase (EC 1.2.1.3, 1.1.1.70), encoded by BPNJPA_14555. KEGG R04903; MetaNetX MNXR109205.
- H2O + NAD + N4-Acetylaminobutanal <-> 2 H+ + NADH + 4-Acetamidobutanoate in the cytosol. N4-Acetylaminobutanal:NAD+ oxidoreductase (EC 1.2.1.3, 1.1.1.70), encoded by BPNJPA_14555. KEGG R05050; MetaNetX MNXR101805.
- H2O + NAD + 2-Chloroethanal <-> 2 H+ + NADH + Chloroacetic acid in the cytosol. Chloroacetaldehyde:NAD+ oxidoreductase (EC 1.2.1.3, 1.1.1.70), encoded by BPNJPA_14555. KEGG R05286; MetaNetX MNXR109457.
- H2O + NAD + Perillaldehyde <-> 2 H+ + NADH + Perillic acid in the cytosol. Aldehyde:NAD+ oxidoreductase (EC 1.2.1.3, 1.1.1.70), encoded by BPNJPA_14555. KEGG R06366; MetaNetX MNXR110183.
- H2O + NAD + octanal <-> 2 H+ + NADH + octanoate in the cytosol. 1-octanal dehydrogenase (NAD+) (EC 1.2.1.3, 1.1.1.70), encoded by BPNJPA_14555. MetaNetX MNXR95760.
- H2O + NAD + 1-Octanal <-> 2 H+ + NADH + octanoate in the cytosol. fatty aldehyde dehydrogenase (EC 1.2.1.3, 1.1.1.70), encoded by BPNJPA_14555.
- H2O + NADP + Acetaldehyde -> 2 H+ + NADPH + Acetate in the cytosol. aldehyde dehydrogenase, putative / antiquitin, putative (EC 1.2.1.3, 1.1.1.70), encoded by BPNJPA_14555.
- H2O + NAD + 3-Butyn-1-al <-> 2 H+ + NADH + 3-Butynoate in the cytosol. 3-Butyn-1-al:NAD+ oxidoreductase (EC 1.2.1.3, 1.1.1.70), encoded by BPNJPA_14555.
- H2O + NAD + 2-Oxopropanal -> 2 H+ + Pyruvate + NADH in the cytosol. ALDEHYDE DEHYDROGENASE (EC 1.2.1.3, 1.1.1.70), encoded by BPNJPA_14555.

Subsystem: alkane oxidation